One subsystem of iCN718 strain model 509173.8, a genome-scale metabolic model of Acinetobacter baumannii strain 509173.8: 7 reactions and 13 genes.

reaction | equation | compartment | EC | gene rule | PMID
Glutamine synthetase | ATP C10H12N5O13P3 + L-Glutamate + Ammonium → ADP C10H12N5O10P2 + L-Glutamine + H+ + Phosphate | cytosol | 6.3.1.2 | ABAYE1126 or ABAYE1425 | -
Carbamoyl-phosphate synthase (glutamine-hydrolysing) | 2 ATP C10H12N5O13P3 + L-Glutamine + H2O + Bicarbonate → 2 ADP C10H12N5O10P2 + Carbamoyl phosphate + L-Glutamate + 2 H+ + Phosphate | cytosol | 6.3.5.5 | carB [ABAYE0800] and ABAYE0801 | -
Glutamyl-tRNA synthetase | ATP C10H12N5O13P3 + L-Glutamate + TRNA (Glu) → AMP C10H12N5O7P + L-Glutamyl-tRNA(Glu) + Diphosphate | cytosol | 6.1.1, 6.1.1.17, 6.1.1.24 | ABAYE0277 | -
Glutamyl-tRNA(Gln) amidotransferase | ATP C10H12N5O13P3 + L-Glutamine + L-Glutamyl-tRNA(Gln) + H2O ⇌ ADP C10H12N5O10P2 + L-Glutaminyl-tRNA(Gln) + L-Glutamate + H+ + Phosphate | cytosol | 6.3.5.7 | gatB [ABAYE0697] and ABAYE0698 and ABAYE0699 | -
Glutaminyl-tRNA synthetase | ATP C10H12N5O13P3 + L-Glutamine + TRNA(Gln) → AMP C10H12N5O7P + L-Glutaminyl-tRNA(Gln) + Diphosphate | cytosol | 6.1.1.18 | ABAYE1455 | -
Glutaminase | L-Glutamine + H2O → L-Glutamate + Ammonium | cytosol | 1.4.1.13, 1.4.7.1, 3.5.1.2 | ABAYE2832 or ABAYE2188 | -
Glutamate synthase  NADH2 | 2-Oxoglutarate + L-Glutamine + H+ + Nicotinamide adenine dinucleotide - reduced → 2 L-Glutamate + Nicotinamide adenine dinucleotide | cytosol | 1.4.1.14 | ABAYE0298 and ABAYE0299 | -

Genes: ABAYE1126, ABAYE1425, carB, ABAYE0801, ABAYE0277, ABAYE1455, ABAYE2832, ABAYE2188, gatB, ABAYE0698, ABAYE0699, ABAYE0298, ABAYE0299

Subsystem: Glutamate metabolism